GCA_010669225.1 (dienerlab/2026_strain_course): Calvin-Benson-Bassham cycle
Organism: an organism or community that the file does not name
24 reactions and 8 genes.

reaction | equation | compartment | EC | gene rule | PMID
D-Fructose-1,6-bisphosphate 1-phosphohydrolase | H2O + D-fructose-1,6-bisphosphate -> Phosphate + D-fructose-6-phosphate | cytosol | 3.1.3.11 | CP048627_1_226 | -
D-Fructose 6-phosphate:D-glyceraldehyde-3-phosphate glycolaldehyde transferase | D-fructose-6-phosphate + Glyceraldehyde3-phosphate <-> D-Xylulose5-phosphate + D-Erythrose4-phosphate | cytosol | 2.2.1.1 | CP048627_1_478 or CP048627_1_757 | -
D-Ribulose-5-phosphate 3-epimerase | D-Ribulose5-phosphate <-> D-Xylulose5-phosphate | cytosol | 5.1.3.1 | - | -
Sedoheptulose-7-phosphate:D-glyceraldehyde-3-phosphate glycolaldehyde transferase | Glyceraldehyde3-phosphate + Sedoheptulose7-phosphate <-> ribose-5-phosphate + D-Xylulose5-phosphate | cytosol | 2.2.1.1 | CP048627_1_478 or CP048627_1_757 | -
D-ribose-5-phosphate aldose-ketose-isomerase | ribose-5-phosphate <-> D-Ribulose5-phosphate | cytosol | 5.3.1.6 | - | -
D-ribose-5-phosphate aldose-ketose-isomerase | alpha-D-Ribose 5-phosphate <-> D-Ribulose5-phosphate | cytosol | 5.3.1.6 | - | -
sedoheptulose-7-phosphate:D-glyceraldehyde-3-phosphate glycolaldehydetransferase | ribose-5-phosphate + Aminofructose 6-phosphate <-> Sedoheptulose7-phosphate + Iminoerythrose 4-phosphate | cytosol | 2.2.1.1 | CP048627_1_478 or CP048627_1_757 | -
D-Sedoheptulose-7-phosphate:thiamin diphosphate glycolaldehydetransferase | TPP + Sedoheptulose7-phosphate <-> ribose-5-phosphate + 2-(1,2-Dihydroxyethyl)-TPP | cytosol | 2.2.1.1 | CP048627_1_478 or CP048627_1_757 | -
D-xylulose-5-phosphate:thiamin diphosphate glycolaldehydetransferase | TPP + D-Xylulose5-phosphate <-> Glyceraldehyde3-phosphate + 2-(1,2-Dihydroxyethyl)-TPP | cytosol | 2.2.1.1 | CP048627_1_478 or CP048627_1_757 | -
D-glyceraldehyde-3-phosphate aldose-ketose-isomerase | Glyceraldehyde3-phosphate <-> Glycerone-phosphate | cytosol | 5.3.1.1 | CP048627_1_1180 | -
D-fructose-1,6-bisphosphate D-glyceraldehyde-3-phosphate-lyase (glycerone-phosphate-forming) | D-fructose-1,6-bisphosphate <-> Glycerone-phosphate + Glyceraldehyde3-phosphate | cytosol | 4.1.2.13 | CP048627_1_511 or CP048627_1_630 | -
Sedoheptulose 1,7-bisphosphate D-glyceraldehyde-3-phosphate-lyase | Sedoheptulose 1,7-bisphosphate <-> Glycerone-phosphate + D-Erythrose4-phosphate | cytosol | 4.1.2.13 | CP048627_1_511 or CP048627_1_630 | -
D-Fructose 1-phosphate D-glyceraldehyde-3-phosphate-lyase | D-fructose-1-phosphate <-> Glycerone-phosphate + D-Glyceraldehyde | cytosol | 4.1.2.13 | CP048627_1_511 or CP048627_1_630 | -
beta-D-fructose-1,6-bisphosphate D-glyceraldehyde-3-phosphate-lyase (glycerone-phosphate-forming) | 1,6-di-O-phosphonato-beta-D-fructofuranose <-> Glycerone-phosphate + Glyceraldehyde3-phosphate | cytosol | 4.1.2.13 | CP048627_1_511 or CP048627_1_630 | -
D-Glyceraldehyde-3-phosphate:NAD+ oxidoreductase(phosphorylating) | Phosphate + NAD + Glyceraldehyde3-phosphate <-> H+ + NADH + 1,3-Bisphospho-D-glycerate | cytosol | 1.2.1.12 | CP048627_1_1178 | -
D-Glyceraldehyde-3-phosphate:NADP+ oxidoreductase(phosphorylating) | H+ + NADPH + 1,3-Bisphospho-D-glycerate -> Phosphate + NADP + Glyceraldehyde3-phosphate | cytosol | 1.2.1.13 | CP048627_1_1178 | -
Sedoheptulose-7-phosphate:D-glyceraldehyde-3-phosphate glycolaldehyde transferase | Glyceraldehyde3-phosphate + Sedoheptulose7-phosphate <-> D-Xylulose5-phosphate + alpha-D-Ribose 5-phosphate | cytosol | 2.2.1.1 | CP048627_1_478 or CP048627_1_757 | -
beta-D-Fructose 6-phosphate:D-glyceraldehyde-3-phosphate glycolaldehyde transferase | Glyceraldehyde3-phosphate + 6-O-phosphonato-beta-D-fructofuranose <-> D-Xylulose5-phosphate + D-Erythrose4-phosphate | cytosol | 2.2.1.1 | CP048627_1_478 or CP048627_1_757 | -
sedoheptulose-7-phosphate:D-glyceraldehyde-3-phosphate glycolaldehydetransferase | Aminofructose 6-phosphate + alpha-D-Ribose 5-phosphate <-> Sedoheptulose7-phosphate + Iminoerythrose 4-phosphate | cytosol | 2.2.1.1 | CP048627_1_478 or CP048627_1_757 | -
D-Sedoheptulose-7-phosphate:thiamin diphosphate glycolaldehydetransferase | TPP + Sedoheptulose7-phosphate <-> 2-(1,2-Dihydroxyethyl)-TPP + alpha-D-Ribose 5-phosphate | cytosol | 2.2.1.1 | CP048627_1_478 or CP048627_1_757 | -
ATP:3-phospho-D-glycerate 1-phosphotransferase | ATP + 3-Phosphoglycerate <-> ADP + 1,3-Bisphospho-D-glycerate | cytosol | 2.7.2.3 | CP048627_1_1179 | -
beta-D-Fructose 1,6-bisphosphate 1-phosphohydrolase | H2O + 1,6-di-O-phosphonato-beta-D-fructofuranose -> Phosphate + 6-O-phosphonato-beta-D-fructofuranose | cytosol | 3.1.3.11 | CP048627_1_226 | -
Fructose-bisphosphatase | H2O + 1,6-di-O-phosphonato-beta-D-fructofuranose -> Phosphate + D-fructose-6-phosphate | cytosol | 3.1.3.11 | CP048627_1_226 | -
Ribulose Phosphate 3 Epimerase | L-ribulose-5-phosphate <-> L-Xylulose 5-phosphate | cytosol | 5.1.3.1 | - | -

Genes: CP048627_1_226, CP048627_1_1180, CP048627_1_1178, CP048627_1_478, CP048627_1_757, CP048627_1_511, CP048627_1_630, CP048627_1_1179